One subsystem of Model Exported from COBRA Toolbox (hongzhonglu/yeast_GEM_multi_omics_analysis), a genome-scale metabolic model of Saccharomyces cerevisiae S288C: 3 reactions and 2 genes.

reaction | equation | compartment | EC | gene rule | PMID
8-amino-7-oxononanoate synthase | H+ + L-alanine + pimeloyl-CoA -> 8-amino-7-oxononanoate + carbon dioxide + coenzyme A | cytoplasm | - | - | -
adenosylmethionine-8-amino-7-oxononanoate transaminase | 8-amino-7-oxononanoate + S-adenosyl-L-methionine <-> 7,8-diaminononanoate + S-adenosyl-4-methylthio-2-oxobutanoate | cytoplasm | - | BIO3 | -
dethiobiotin synthase | 7,8-diaminononanoate + ATP + carbon dioxide <-> ADP + dethiobiotin + 3 H+ + phosphate | cytoplasm | - | BIO4 | -

Subsystem: Biotin metabolism